One subsystem of iIS312_20260219_3985 (ranaabarghout/kinGEMs), a genome-scale metabolic model of an organism or community that the file does not name: 6 reactions and 7 genes.
The model file names no subsystems; reactions are grouped by the subsystem or pathway that their identifiers have in BiGG, VMH, KEGG or MetaCyc, so a group may be only a fragment of its pathway.

1. Phosphopentomutase, EC 5.4.2.7, 5.4.2.2
   Alpha-D-Ribose 1-phosphate -> Alpha-D-Ribose 5-phosphate  (cytosol)
   Genes: TCDM_02490 or TCDM_14025

2. Adenosine hydrolase, EC 3.2.2.8, 3.2.2.7, 3.2.2.1
   Adenosine + H2O -> Adenine + D-Ribose  (cytosol)
   Genes: TCDM_00313

3. Deoxyribokinase, EC 2.7.1.15
   ATP C10H12N5O13P3 + Deoxyribose -> 2-Deoxy-D-ribose 5-phosphate + ADP C10H12N5O10P2 + H+  (cytosol)
   Genes: TCDM_01953

4. Phosphomannomutase, EC 5.4.2.8
   D-Mannose 1-phosphate -> D-Mannose 6-phosphate  (cytosol)
   Genes: TCDM_06540

5. Mannose-6-phosphate isomerase, EC 5.3.1.8
   D-Mannose 6-phosphate -> D-Fructose 6-phosphate  (cytosol)
   Genes: TCDM_05062

6. Alcohol dehydrogenase (glycerol), EC 1.1.1.72, 1.1.1.21
   D-Glyceraldehyde + H+ + NADH -> Glycerol + NAD+  (cytosol)
   Genes: TCDM_02375

Subsystem: Alternate Carbon Metabolism